G_Selenoamino acid metabolism in an organism or community that the file does not name
Subsystem of H. lacustris v0.0.1 (asaldivar93/haematococcus_lacustris), a genome-scale metabolic model of an organism or community that the file does not name. It holds 18 reactions and 11 genes.

1. O3-Acetyl-L-serine acetate-lyase (adding hydrogen sulfide), chloroplast, EC 2.5.1.47
   O-Acetyl-L-serine + Selenide ⇌ Acetate + 2 H+ + Selenocysteine  (chloroplast)
   Genes: KAJ9505598.1

2. O-Acetylhomoserine succinate-lyase (adding cysteine), chloroplast, EC 2.5.1.48
   O-Acetyl-L-homoserine + Selenocysteine → Acetate + Selenocystathionine  (chloroplast)
   Genes: KAJ9519956.1

3. Selenocystathionine L-homocysteine-lyase (deaminating), chloroplast, EC 4.4.1.8
   H2O + Selenocystathionine → H+ + Ammonium + Pyruvate + Selenohomocysteine  (chloroplast)
   Genes: KAJ9519956.1

4. O-Phosphorylhomoserine succinate-lyase (adding cysteine), chloroplast, EC 2.5.1
   H+ + O-Phospho-L-homoserine + Selenocysteine → Phosphate + Selenocystathionine  (chloroplast)
   Genes: KAJ9519956.1

5. O-Succinyl-L-homoserine succinate-lyase (adding cysteine), chloroplast, EC 2.5.1.48
   Selenocysteine + O-Succinyl-L-homoserine → Selenocystathionine + Succinate  (chloroplast)
   Genes: KAJ9519956.1

6. Se-Adenosylselenohomocysteine hydrolase, EC 3.3.1.1
   H2O + Se-Adenosylselenohomocysteine ⇌ Adenosine + H+ + Selenohomocysteine  (cytoplasm)
   Genes: KAJ9526643.1

7. Selenite:ferredoxin oxidoreductase, cytosol, EC 1.8.7.1
   6 Reduced ferredoxin + 6 H+ + Selenite → 6 Oxidized ferredoxin + 3 H2O + Selenide  (cytoplasm)
   Genes: KAJ9532327.1

8. O3-Acetyl-L-serine acetate-lyase (adding hydrogen sulfide), cytosol, EC 2.5.1.47
   O-Acetyl-L-serine + Selenide ⇌ Acetate + 2 H+ + Selenocysteine  (cytoplasm)
   Genes: KAJ9530353.1

9. O-Acetylhomoserine succinate-lyase (adding cysteine), cytosol, EC 2.5.1.48
   O-Acetyl-L-homoserine + Selenocysteine → Acetate + Selenocystathionine  (cytoplasm)
   Genes: KAJ9505311.1

10. Selenocystathionine L-homocysteine-lyase (deaminating), cytosol, EC 4.4.1.8
   H2O + Selenocystathionine → H+ + Ammonium + Pyruvate + Selenohomocysteine  (cytoplasm)
   Genes: KAJ9520097.1

11. O-Phosphorylhomoserine succinate-lyase (adding cysteine), cytosol, EC 2.5.1
   H+ + O-Phospho-L-homoserine + Selenocysteine → Phosphate + Selenocystathionine  (cytoplasm)
   Genes: KAJ9505311.1

12. Selenocysteine reductase
   H+ + Pyridoxine phosphate + Selenocysteine → L-Alanine + Pyridoxal phosphate + Selenide  (cytoplasm)
   Genes: KAJ9529245.1

13. O-Succinyl-L-homoserine succinate-lyase (adding cysteine), cytosol, EC 2.5.1.48
   Selenocysteine + O-Succinyl-L-homoserine → Selenocystathionine + Succinate  (cytoplasm)
   Genes: KAJ9505311.1

14. Selenite:ferredoxin oxidoreductase, mitochondria, EC 1.8.7.1
   6 Reduced ferredoxin + 6 H+ + Selenite → 6 Oxidized ferredoxin + 3 H2O + Selenide  (mitochondrion)
   Genes: KAJ9532327.1

15. O3-Acetyl-L-serine acetate-lyase (adding hydrogen sulfide), mitochondria, EC 2.5.1.47
   O-Acetyl-L-serine + Selenide ⇌ Acetate + 2 H+ + Selenocysteine  (mitochondrion)
   Genes: KAJ9527273.1

16. selenide, water dikinase, EC 2.7.9.3
   ATP + H2O + Selenide → AMP + 2 H+ + Phosphate + Selenophosphate  (mitochondrion)
   Genes: KAJ9510972.1

17. Selenocysteine synthase, EC 2.9.1.1
   Selenophosphate + L-Seryl-tRNA(Sec) → Phosphate + L-Selenocysteinyl-tRNA(Sec)  (mitochondrion)
   Genes: KAJ9509503.1

18. selenocysteine---tRNA ligase, EC 6.1.1.11
   ATP + L-Serine + tRNA(Sec) → AMP + H+ + Diphosphate + L-Seryl-tRNA(Sec)  (mitochondrion)
   Genes: KAJ9509503.1

Genes: KAJ9505311.1, KAJ9519956.1, KAJ9530353.1, KAJ9505598.1, KAJ9527273.1, KAJ9526643.1, KAJ9529245.1, KAJ9520097.1, KAJ9532327.1, KAJ9509503.1, KAJ9510972.1